Pathway: Carbon metabolism - Methanocorpusculum labreanum
KEGG pathway mla01200
Organism: Methanocorpusculum labreanum (Prokaryotes > Archaea > Methanobacteriota > Methanocorpusculum)
Genes are placed on KEGG's reference pathway by orthology. The organism may not use every step.
Class: Pathway map

## Methanogenesis, CO2 => methane (module M00567, complete in this genome)
(1) CO2 <=> Formylmethanofuran. Formylmethanofuran + 2 Oxidized ferredoxin + H2O <=> Methanofuran + 2 Reduced ferredoxin + CO2 + 2 H+ (R03015, EC 1.2.7.12). Catalysed by formylmethanofuran dehydrogenase subunit A: Mlab_0245, Mlab_0574; formylmethanofuran dehydrogenase subunit B: Mlab_0244, Mlab_1389; formylmethanofuran dehydrogenase subunit C: Mlab_0246, Mlab_0575; formylmethanofuran dehydrogenase subunit D: Mlab_0243; 4Fe-4S ferredoxin: Mlab_0238, Mlab_0398; 4Fe-4S ferredoxin: Mlab_0237; formylmethanofuran dehydrogenase subunit E: Mlab_1094, Mlab_1096, Mlab_1551.
(2) Formylmethanofuran => 5-Formyl-5,6,7,8-tetrahydromethanopterin. Formylmethanofuran + 5,6,7,8-Tetrahydromethanopterin <=> Methanofuran + 5-Formyl-5,6,7,8-tetrahydromethanopterin (R03390, EC 2.3.1.101). Catalysed by formylmethanofuran--tetrahydromethanopterin N-formyltransferase: Mlab_0215.
(3) 5-Formyl-5,6,7,8-tetrahydromethanopterin <=> 5,10-Methenyltetrahydromethanopterin. 5,10-Methenyltetrahydromethanopterin + H2O <=> 5-Formyl-5,6,7,8-tetrahydromethanopterin + H+ (R03464, EC 3.5.4.27). Catalysed by methenyltetrahydromethanopterin cyclohydrolase: Mlab_0399.
(4) 5,10-Methenyltetrahydromethanopterin => 5,10-Methylenetetrahydromethanopterin. 5,10-Methylenetetrahydromethanopterin + Coenzyme F420 + H+ <=> 5,10-Methenyltetrahydromethanopterin + Reduced coenzyme F420 (R04456, EC 1.5.98.1). Catalysed by methylenetetrahydromethanopterin dehydrogenase: Mlab_0079. Alternatively: 5,10-Methenyltetrahydromethanopterin + Hydrogen <=> 5,10-Methylenetetrahydromethanopterin + H+ (R04455, EC 1.12.98.2). Catalysed by 5,10-methenyltetrahydromethanopterin hydrogenase: Mlab_1744.
(5) 5,10-Methylenetetrahydromethanopterin => 5-Methyl-5,6,7,8-tetrahydromethanopterin. 5,10-Methylenetetrahydromethanopterin + Reduced coenzyme F420 <=> 5-Methyl-5,6,7,8-tetrahydromethanopterin + Coenzyme F420 (R04464, EC 1.5.98.2). Catalysed by 5,10-methylenetetrahydromethanopterin reductase: Mlab_0076.
(6) 5-Methyl-5,6,7,8-tetrahydromethanopterin + Coenzyme M => 2-(Methylthio)ethanesulfonate. 5-Methyl-5,6,7,8-tetrahydromethanopterin + Coenzyme M + 2 Sodium cation(side 1) <=> 5,6,7,8-Tetrahydromethanopterin + 2-(Methylthio)ethanesulfonate + 2 Sodium cation(side 2) (R04347, EC 7.2.1.4). Catalysed by tetrahydromethanopterin S-methyltransferase subunit A: Mlab_1554, Mlab_1556; tetrahydromethanopterin S-methyltransferase subunit B: Mlab_1557; tetrahydromethanopterin S-methyltransferase subunit C: Mlab_1558; tetrahydromethanopterin S-methyltransferase subunit D: Mlab_1559; tetrahydromethanopterin S-methyltransferase subunit E: Mlab_1560; tetrahydromethanopterin S-methyltransferase subunit F: Mlab_1555; tetrahydromethanopterin S-methyltransferase subunit H: Mlab_1553.
(7) 2-(Methylthio)ethanesulfonate + Coenzyme B => Methane + Coenzyme M 7-mercaptoheptanoylthreonine-phosphate heterodisulfide. Coenzyme B + 2-(Methylthio)ethanesulfonate <=> Coenzyme M 7-mercaptoheptanoylthreonine-phosphate heterodisulfide + Methane (R04541, EC 2.8.4.1). Catalysed by methyl-coenzyme M reductase alpha subunit: Mlab_1068, Mlab_1561; methyl-coenzyme M reductase beta subunit: Mlab_1066, Mlab_1565; methyl-coenzyme M reductase gamma subunit: Mlab_1067, Mlab_1562.
(8) Coenzyme M 7-mercaptoheptanoylthreonine-phosphate heterodisulfide => Coenzyme B + Coenzyme M. Coenzyme B + Coenzyme M + 2 Oxidized ferredoxin <=> Coenzyme M 7-mercaptoheptanoylthreonine-phosphate heterodisulfide + 2 Reduced ferredoxin + 2 H+ (R11931, EC 1.8.7.3). Catalysed by heterodisulfide reductase subunit A2: Mlab_0241, Mlab_0979; heterodisulfide reductase subunit B2: Mlab_0240; heterodisulfide reductase subunit C2: Mlab_0239. Alternatively: Coenzyme B + Coenzyme M + 2 Coenzyme F420 + 2 Reduced ferredoxin + 2 H+ <=> Coenzyme M 7-mercaptoheptanoylthreonine-phosphate heterodisulfide + 2 Reduced coenzyme F420 + 2 Oxidized ferredoxin (R11928, EC 1.8.98.4). Catalysed by heterodisulfide reductase subunit A2: Mlab_0241, Mlab_0979; heterodisulfide reductase subunit B2: Mlab_0240; heterodisulfide reductase subunit C2: Mlab_0239. Alternatively: Coenzyme B + Coenzyme M + 2 Reduced ferredoxin + 2 H+ <=> Coenzyme M 7-mercaptoheptanoylthreonine-phosphate heterodisulfide + 2 Oxidized ferredoxin + 2 Hydrogen (R11943, EC 1.8.98.5). Catalysed by heterodisulfide reductase subunit A2: Mlab_0241, Mlab_0979; heterodisulfide reductase subunit B2: Mlab_0240; heterodisulfide reductase subunit C2: Mlab_0239; F420-non-reducing hydrogenase iron-sulfur subunit: Mlab_0242. Alternatively: Coenzyme B + Coenzyme M + 2 Reduced ferredoxin + 2 CO2 + 2 H+ <=> Coenzyme M 7-mercaptoheptanoylthreonine-phosphate heterodisulfide + 2 Oxidized ferredoxin + 2 Formate (R11944, EC 1.8.98.6). Catalysed by formate dehydrogenase (coenzyme F420) beta subunit: Mlab_0462, Mlab_1058; heterodisulfide reductase subunit A2: Mlab_0241, Mlab_0979; heterodisulfide reductase subunit B2: Mlab_0240; heterodisulfide reductase subunit C2: Mlab_0239; F420-non-reducing hydrogenase iron-sulfur subunit: Mlab_0242; formate dehydrogenase (coenzyme F420) alpha subunit: Mlab_0463, Mlab_1057.

## Incomplete reductive citrate cycle, acetyl-CoA => oxoglutarate (module M00620, complete in this genome)
(1) Acetyl-CoA <=> Pyruvate. 2 Reduced ferredoxin + Acetyl-CoA + CO2 + 2 H+ <=> 2 Oxidized ferredoxin + Pyruvate + CoA (R01196, EC 1.2.7.1, 1.2.7.11). Catalysed by pyruvate ferredoxin oxidoreductase alpha subunit: Mlab_0049, Mlab_1417; pyruvate ferredoxin oxidoreductase beta subunit: Mlab_0050, Mlab_1418; pyruvate ferredoxin oxidoreductase delta subunit: Mlab_0047, Mlab_1416; pyruvate ferredoxin oxidoreductase gamma subunit: Mlab_0048, Mlab_1415; 2-oxoglutarate/2-oxoacid ferredoxin oxidoreductase subunit alpha: Mlab_0484; 2-oxoglutarate/2-oxoacid ferredoxin oxidoreductase subunit beta: Mlab_0485.
(2) Pyruvate => Oxaloacetate. ATP + Pyruvate + HCO3- <=> ADP + Orthophosphate + Oxaloacetate (R00344, EC 6.4.1.1). Catalysed by pyruvate carboxylase subunit A: Mlab_0138; pyruvate carboxylase subunit B: Mlab_0137.
(3) Oxaloacetate <=> (S)-Malate. (S)-Malate + NAD+ <=> Oxaloacetate + NADH + H+ (R00342, EC 1.1.1.37). Catalysed by malate dehydrogenase: Mlab_0615, Mlab_1271.
(4) (S)-Malate <=> Fumarate. (S)-Malate <=> Fumarate + H2O (R01082, EC 4.2.1.2). Catalysed by fumarate hydratase subunit alpha: Mlab_0534; fumarate hydratase subunit beta: Mlab_0533.
(5) Fumarate <=> Succinate. Fumarate + Coenzyme M + Coenzyme B <=> Succinate + Coenzyme M 7-mercaptoheptanoylthreonine-phosphate heterodisulfide (R10660, EC 1.3.4.1). Catalysed by fumarate reductase (CoM/CoB) subunit A: Mlab_0140; fumarate reductase (CoM/CoB) subunit B: Mlab_0139.
(6) Succinate <=> Succinyl-CoA. ATP + Succinate + CoA <=> ADP + Orthophosphate + Succinyl-CoA (R00405, EC 6.2.1.5). Catalysed by succinyl-CoA synthetase alpha subunit: Mlab_0488; succinyl-CoA synthetase beta subunit: Mlab_0487.
(7) Succinyl-CoA <=> 2-Oxoglutarate. 2 Reduced ferredoxin + Succinyl-CoA + CO2 + 2 H+ <=> 2 Oxidized ferredoxin + 2-Oxoglutarate + CoA (R01197, EC 1.2.7.11, 1.2.7.3). Catalysed by 2-oxoglutarate/2-oxoacid ferredoxin oxidoreductase subunit alpha: Mlab_0484; 2-oxoglutarate/2-oxoacid ferredoxin oxidoreductase subunit beta: Mlab_0485; 2-oxoglutarate ferredoxin oxidoreductase subunit delta: Mlab_0483; 2-oxoglutarate ferredoxin oxidoreductase subunit gamma: Mlab_0486.

## Pentose phosphate pathway, archaea, fructose-6P => ribose-5P (module M00580, complete in this genome)
(1) D-Fructose 6-phosphate <=> D-arabino-Hex-3-ulose 6-phosphate. D-arabino-Hex-3-ulose 6-phosphate <=> D-Fructose 6-phosphate (R05339, EC 5.3.1.27). Catalysed by 6-phospho-3-hexuloisomerase: Mlab_0993; 3-hexulose-6-phosphate synthase / 6-phospho-3-hexuloisomerase: Mlab_1453.
(2) D-arabino-Hex-3-ulose 6-phosphate <=> D-Ribulose 5-phosphate. D-Ribulose 5-phosphate + Formaldehyde <=> D-arabino-Hex-3-ulose 6-phosphate (R05338, EC 4.1.2.43). Catalysed by bifunctional enzyme Fae/Hps: Mlab_0996; 3-hexulose-6-phosphate synthase / 6-phospho-3-hexuloisomerase: Mlab_1453.
(3) D-Ribulose 5-phosphate <=> D-Ribose 5-phosphate. D-Ribose 5-phosphate <=> D-Ribulose 5-phosphate (R01056, EC 5.3.1.6). Catalysed by ribose 5-phosphate isomerase A: Mlab_0355.

## Glycolysis (Embden-Meyerhof pathway), glucose => pyruvate (module M00001, partly present)
(1) alpha-D-Glucose => alpha-D-Glucose 6-phosphate. ATP + alpha-D-Glucose <=> ADP + alpha-D-Glucose 6-phosphate (R01786, EC 2.7.1.2). Catalysed by glucokinase: Mlab_1668.
(2) alpha-D-Glucose 6-phosphate <=> D-Fructose 6-phosphate (R13199, EC 5.3.1.9). Catalysed by glucose-6-phosphate isomerase, archaeal: Mlab_0360.
(3) D-Fructose 6-phosphate => D-Fructose 1,6-bisphosphate. Reaction R00756 or R05805. No gene is listed for this step.
(4) D-Fructose 1,6-bisphosphate <=> Glycerone phosphate + D-Glyceraldehyde 3-phosphate (R01068, EC 4.1.2.13). Catalysed by fructose-bisphosphate aldolase / 6-deoxy-5-ketofructose 1-phosphate synthase: Mlab_1135; fructose-bisphosphate aldolase / 2-amino-3,7-dideoxy-D-threo-hept-6-ulosonate synthase: Mlab_0600, Mlab_1654.
(5) Glycerone phosphate <=> D-Glyceraldehyde 3-phosphate. D-Glyceraldehyde 3-phosphate <=> Glycerone phosphate (R01015, EC 5.3.1.1). Catalysed by triosephosphate isomerase (TIM): Mlab_1172.
(6) D-Glyceraldehyde 3-phosphate <=> 3-Phospho-D-glyceroyl phosphate. D-Glyceraldehyde 3-phosphate + Orthophosphate + NAD+ <=> 3-Phospho-D-glyceroyl phosphate + NADH + H+ (R01061, EC 1.2.1.59). Catalysed by glyceraldehyde-3-phosphate dehydrogenase (NAD(P)+) (phosphorylating): Mlab_1723. Alternatively: D-Glyceraldehyde 3-phosphate + Orthophosphate + NADP+ <=> 3-Phospho-D-glyceroyl phosphate + NADPH + H+ (R01063, EC 1.2.1.59). Catalysed by glyceraldehyde-3-phosphate dehydrogenase (NAD(P)+) (phosphorylating): Mlab_1723.
(7) 3-Phospho-D-glyceroyl phosphate <=> 3-Phospho-D-glycerate. ATP + 3-Phospho-D-glycerate <=> ADP + 3-Phospho-D-glyceroyl phosphate (R01512, EC 2.7.2.3). Catalysed by phosphoglycerate kinase: Mlab_1251.
(8) 3-Phospho-D-glycerate <=> 2-Phospho-D-glycerate. 2-Phospho-D-glycerate <=> 3-Phospho-D-glycerate (R01518, EC 5.4.2.12). Catalysed by 2,3-bisphosphoglycerate-independent phosphoglycerate mutase: Mlab_0645, Mlab_0839.
(9) 2-Phospho-D-glycerate <=> Phosphoenolpyruvate. 2-Phospho-D-glycerate <=> Phosphoenolpyruvate + H2O (R00658, EC 4.2.1.11). Catalysed by enolase 1/2/3: Mlab_1238.
(10) Phosphoenolpyruvate => Pyruvate. Reaction R00200. No gene is listed for this step.

## Reductive pentose phosphate cycle (Calvin cycle) (module M00165, partly present)
(1) CO2 + D-Ribulose 1,5-bisphosphate => 3-Phospho-D-glycerate. D-Ribulose 1,5-bisphosphate + CO2 + H2O <=> 2 3-Phospho-D-glycerate (R00024, EC 4.1.1.39). Catalysed by ribulose-bisphosphate carboxylase large chain: Mlab_0558.
(2) 3-Phospho-D-glycerate <=> 3-Phospho-D-glyceroyl phosphate. Reaction R01512 (Mlab_1251), as in step 7 of module M00001.
(3) 3-Phospho-D-glyceroyl phosphate <=> D-Glyceraldehyde 3-phosphate. Reaction R01061 (Mlab_1723), as in step 6 of module M00001. Alternatively: Reaction R01063 (Mlab_1723), as in step 6 of module M00001.
(4) D-Glyceraldehyde 3-phosphate <=> Glycerone phosphate. Reaction R01015 (Mlab_1172), as in step 5 of module M00001.
(5) D-Glyceraldehyde 3-phosphate + Glycerone phosphate <=> D-Fructose 1,6-bisphosphate. Reaction R01068 (Mlab_1135, Mlab_0600, Mlab_1654), as in step 4 of module M00001.
(6) D-Fructose 1,6-bisphosphate => D-Fructose 6-phosphate. D-Fructose 1,6-bisphosphate + H2O <=> D-Fructose 6-phosphate + Orthophosphate (R00762, EC 3.1.3.11). Catalysed by fructose-1,6-bisphosphatase I: Mlab_1328.
(7) D-Fructose 6-phosphate + D-Glyceraldehyde 3-phosphate <=> D-Erythrose 4-phosphate + D-Xylulose 5-phosphate. Reaction R01067. No gene is listed for this step.
(8) D-Erythrose 4-phosphate + Glycerone phosphate => Sedoheptulose 1,7-bisphosphate. Reaction R01829. No gene is listed for this step.
(9) From the product of step 7: D-Erythrose 4-phosphate + D-Fructose 6-phosphate <=> Sedoheptulose 7-phosphate + D-Glyceraldehyde 3-phosphate. Reaction R08575. No gene is listed for this step.
(10) From the product of step 8: Sedoheptulose 1,7-bisphosphate => Sedoheptulose 7-phosphate. Reaction R01845. No gene is listed for this step.
(11) Sedoheptulose 7-phosphate + D-Glyceraldehyde 3-phosphate <=> D-Ribose 5-phosphate + D-Xylulose 5-phosphate. Reaction R01641. No gene is listed for this step.
(12) D-Ribose 5-phosphate <=> D-Ribulose 5-phosphate. Reaction R01056 (Mlab_0355), as in step 3 of module M00580.
(13) From the product of step 11: D-Xylulose 5-phosphate <=> D-Ribulose 5-phosphate. Reaction R01529. No gene is listed for this step.
(14) D-Ribulose 5-phosphate => D-Ribulose 1,5-bisphosphate. Reaction R01523. No gene is listed for this step.

## Further reactions
  Acetoacetyl-CoA <=> Acetyl-CoA. 2 Acetyl-CoA <=> CoA + Acetoacetyl-CoA (R00238, EC 2.3.1.9). Catalysed by acetyl-CoA C-acetyltransferase: Mlab_1626.
  Pyruvate => Phosphoenolpyruvate. ATP + Pyruvate + H2O <=> AMP + Phosphoenolpyruvate + Orthophosphate (R00199, EC 2.7.9.2). Catalysed by pyruvate, water dikinase: Mlab_1544.
  D-Ribulose 1,5-bisphosphate => 2-Phosphoglycolate + 3-Phospho-D-glycerate. D-Ribulose 1,5-bisphosphate + Oxygen <=> 3-Phospho-D-glycerate + 2-Phosphoglycolate (R03140, EC 4.1.1.39). Catalysed by ribulose-bisphosphate carboxylase large chain: Mlab_0558.
  Hydrogen peroxide => Oxygen. 2 Hydrogen peroxide <=> Oxygen + 2 H2O (R00009, EC 1.11.1.6). Catalysed by catalase: Mlab_1574.
  Glycine => L-Serine. 5,10-Methylenetetrahydrofolate + Glycine + H2O <=> Tetrahydrofolate + L-Serine (R00945, EC 2.1.2.1). Catalysed by glycine hydroxymethyltransferase: Mlab_1356.
  Glycine => Ammonia. Glycine + Tetrahydrofolate + NAD+ <=> 5,10-Methylenetetrahydrofolate + Ammonia + CO2 + NADH + H+ (R01221, EC 1.4.1.27). Catalysed by dihydrolipoyl dehydrogenase: Mlab_1355.
  Acetate => Acetyl-CoA. ATP + Acetate + CoA <=> AMP + Diphosphate + Acetyl-CoA (R00235, EC 6.2.1.1). Catalysed by acetyl-CoA synthetase: Mlab_0844, Mlab_1256.
  Formate + Tetrahydrofolate => 10-Formyltetrahydrofolate. Tetrahydrofolate + Formate + ATP <=> ADP + Orthophosphate + 10-Formyltetrahydrofolate (R00943, EC 6.3.4.3). Catalysed by formate--tetrahydrofolate ligase: Mlab_1009.
  Dihydrolipoylprotein => Lipoylprotein. Dihydrolipoylprotein + NAD+ <=> Lipoylprotein + NADH + H+ (R03815, EC 1.8.1.4). Catalysed by dihydrolipoyl dehydrogenase: Mlab_1355.
  3-Phospho-D-glycerate => 3-Phosphonooxypyruvate. 3-Phospho-D-glycerate + NAD+ <=> 3-Phosphonooxypyruvate + NADH + H+ (R01513, EC 1.1.1.95). Catalysed by D-3-phosphoglycerate dehydrogenase / 2-oxoglutarate reductase: Mlab_1543.
  D-Ribose 5-phosphate <=> 5-Phospho-alpha-D-ribose 1-diphosphate. ATP + D-Ribose 5-phosphate <=> AMP + 5-Phospho-alpha-D-ribose 1-diphosphate (R01049, EC 2.7.6.1). Catalysed by ribose-phosphate pyrophosphokinase: Mlab_0775.
  2-Oxoglutarate <=> L-Glutamate. L-Glutamate + NADP+ + H2O <=> 2-Oxoglutarate + Ammonia + NADPH + H+ (R00248, EC 1.4.1.3). Catalysed by glutamate dehydrogenase (NAD(P)+): Mlab_0706.
  D-Glyceraldehyde => D-Glycerate. D-Glyceraldehyde + H2O + Oxidized ferredoxin <=> D-Glycerate + H+ + Reduced ferredoxin (R08571, EC 1.2.7.5). Catalysed by aldehyde:ferredoxin oxidoreductase: Mlab_0187.
  Pyruvate => Acetyl-CoA. Pyruvate + CoA + NAD+ <=> Acetyl-CoA + CO2 + NADH + H+ (R00209, EC 1.2.1.104). Catalysed by dihydrolipoyl dehydrogenase: Mlab_1355.
  2-Oxoglutarate => Succinyl-CoA. 2-Oxoglutarate + CoA + NAD+ <=> Succinyl-CoA + CO2 + NADH + H+ (R08549, EC 1.2.1.105). Catalysed by dihydrolipoyl dehydrogenase: Mlab_1355.
  alpha-D-Glucose 6-phosphate <=> beta-D-Fructose 6-phosphate (R02740, EC 5.3.1.9). Catalysed by glucose-6-phosphate isomerase, archaeal: Mlab_0360.
  Formylmethanofuran => Formate. Formylmethanofuran + H2O <=> Formate + Methanofuran (R08060, EC 1.2.7.12). Catalysed by formylmethanofuran dehydrogenase subunit A: Mlab_0245, Mlab_0574; formylmethanofuran dehydrogenase subunit B: Mlab_0244, Mlab_1389; formylmethanofuran dehydrogenase subunit C: Mlab_0246, Mlab_0575; formylmethanofuran dehydrogenase subunit D: Mlab_0243; 4Fe-4S ferredoxin: Mlab_0238, Mlab_0398; 4Fe-4S ferredoxin: Mlab_0237; formylmethanofuran dehydrogenase subunit E: Mlab_1094, Mlab_1096, Mlab_1551.
  Formate => CO2. Formate + Coenzyme F420 <=> CO2 + Reduced coenzyme F420 (R10797, EC 1.17.98.3). Catalysed by formate dehydrogenase (coenzyme F420) beta subunit: Mlab_0462, Mlab_1058; formate dehydrogenase (coenzyme F420) alpha subunit: Mlab_0463, Mlab_1057.
  Links Coenzyme M + 5-Methyl-H4SPT and 2-(Methylthio)ethanesulfonate + Tetrahydrosarcinapterin. 5-Methyl-H4SPT + Coenzyme M + 2 Sodium cation(side 1) <=> Tetrahydrosarcinapterin + 2-(Methylthio)ethanesulfonate + 2 Sodium cation(side 2) (R12291, EC 7.2.1.4). Catalysed by tetrahydromethanopterin S-methyltransferase subunit A: Mlab_1554, Mlab_1556; tetrahydromethanopterin S-methyltransferase subunit B: Mlab_1557; tetrahydromethanopterin S-methyltransferase subunit C: Mlab_1558; tetrahydromethanopterin S-methyltransferase subunit D: Mlab_1559; tetrahydromethanopterin S-methyltransferase subunit E: Mlab_1560; tetrahydromethanopterin S-methyltransferase subunit F: Mlab_1555; tetrahydromethanopterin S-methyltransferase subunit H: Mlab_1553.
  Formaldehyde => 5,10-Methylenetetrahydromethanopterin. 5,6,7,8-Tetrahydromethanopterin + Formaldehyde <=> 5,10-Methylenetetrahydromethanopterin + H2O (R08058, EC 4.2.1.147). Catalysed by bifunctional enzyme Fae/Hps: Mlab_0996.

## Modules complete in this genome
  PRPP biosynthesis, ribose-5P => PRPP (M00005)
  Incomplete reductive citrate cycle, acetyl-CoA => oxoglutarate (M00620)
  Methanogenesis, CO2 => methane (M00567)
  Pentose phosphate pathway, archaea, fructose-6P => ribose-5P (M00580)
  Pyruvate oxidation, pyruvate => acetyl-CoA (M00307)
